Cardiolipin Biosynthesis CL(a-13:0/i-21:0/a-13:0/i-16:0)[rac] (SMP0529017)

Organism: Mus musculus
Category: Metabolite Pathway / Metabolic

Reactions among these elements
1. Dihydroxyacetone phosphate + NADH => Glycerol 3-phosphate + NAD; catalyst: Glycerol-3-phosphate dehydrogenase [NAD(+)], cytoplasmic (Gpd1)
2. Anteisotridecanoyl-CoA + Glycerol 3-phosphate => Coenzyme A + LysoPA(a-13:0/0:0); catalyst: Glycerol-3-phosphate acyltransferase
3. LysoPA(a-13:0/0:0) + Isoheneicosanoyl-CoA => PA(a-13:0/i-21:0) + Coenzyme A; catalyst: 1-Acyl-sn-glycerol-3-phosphate acyltransferase epsilon
4. Cytidine triphosphate + PA(a-13:0/i-21:0) => Pyrophosphate + CDP-DG(a-13:0/i-21:0); catalyst: Phosphatidate cytidylyltransferase 2
5. CDP-DG(a-13:0/i-21:0) + Glycerol 3-phosphate => PGP(a-13:0/i-21:0) + Cytidine monophosphate; catalyst: CDP-diacylglycerol--glycerol-3-phosphate 3-phosphatidyltransferase, mitochondrial

Proteins
Glycerol-3-phosphate dehydrogenase [NAD(+)], cytoplasmic (Gpd1, P13707); Glycerol-3-phosphate dehydrogenase [NAD(+)], cytoplasmic (Gpd1, Q5DTS5); 1-Acyl-sn-glycerol-3-phosphate acyltransferase epsilon (Agpat5, Q9D1E8); 1-acyl-sn-glycerol-3-phosphate acyltransferase epsilon (Agpat5, Q8CGN6); Phosphatidate cytidylyltransferase 2 (Cds2, Q99L43); Phosphatidate cytidylyltransferase 2 (Cds2, Q6NSU1); CDP-diacylglycerol--glycerol-3-phosphate 3-phosphatidyltransferase, mitochondrial (Pgs1, Q8BHF7); CDP-diacylglycerol--glycerol-3-phosphate 3-phosphatidyltransferase, mitochondrial (Pgs1, Q8R4R7); Phosphatidylglycerophosphatase and protein-tyrosine phosphatase 1 (Ptpmt1, Q66GT5); Phosphatidylglycerophosphatase and protein-tyrosine phosphatase 1 (Ptpmt1, Q9D622); Glycerol-3-phosphate acyltransferase; Cardiolipin synthase

Genes in the diagram
Gpam, Crls1

Metabolites
Anteisotridecanoyl-CoA; CDP-DG(a-13:0/i-16:0); CDP-DG(a-13:0/i-21:0); Coenzyme A; Cytidine monophosphate; Cytidine triphosphate; Dihydroxyacetone phosphate; Glycerol 3-phosphate; Hydrogen Ion; Isoheneicosanoyl-CoA; LysoPA(a-13:0/0:0); NAD; NADH; PA(a-13:0/i-21:0); PG(16:0/16:0); PGP(a-13:0/i-21:0); Phosphate; Pyrophosphate; Water

Description
Cardiolipin (CL) is an important component of the inner mitochondrial membrane where it constitutes about 20% of the total lipid composition. It is essential for the optimal function of numerous enzymes that are involved in mitochondrial energy metabolism (Wikipedia). Cardiolipin biosynthesis occurs mainly in the mitochondria, but there also exists an alternative synthesis route for CDP-diacylglycerol that takes place in the endoplasmic reticulum. This second route may supplement this pathway. All membrane-localized enzymes are coloured dark green in the image. First, dihydroxyacetone phosphate (or glycerone phosphate) from glycolysis is used by the cytosolic enzyme glycerol-3-phosphate dehydrogenase [NAD(+)] to synthesize sn-glycerol 3-phosphate. Second, the mitochondrial outer membrane enzyme glycerol-3-phosphate acyltransferase esterifies an acyl-group to the sn-1 position of sn-glycerol 3-phosphate to form 1-acyl-sn-glycerol 3-phosphate (lysophosphatidic acid or LPA). Third, the enzyme 1-acyl-sn-glycerol-3-phosphate acyltransferase converts LPA into phosphatidic acid (PA or 1,2-diacyl-sn-glycerol 3-phosphate) by esterifying an acyl-group to the sn-2 position of the glycerol backbone. PA is then transferred to the inner mitochondrial membrane to continue cardiolipin synthesis. Fourth, magnesium-dependent phosphatidate cytidylyltransferase catalyzes the conversion of PA into CDP-diacylglycerol. Fifth, CDP-diacylglycerol--glycerol-3-phosphate 3-phosphatidyltransferase synthesizes phosphatidylglycerophosphate (PGP). Sixth, phosphatidylglycerophosphatase and protein-tyrosine phosphatase dephosphorylates PGP to form phosphatidylglycerol (PG). Last, cardiolipin synthase catalyzes the synthesis of cardiolipin by transferring a phosphatidyl group from a second CDP-diacylglycerol to PG. It requires a divalent metal cation cofactor.

References
PMID 3027100, PMID 3755721, PMID 3015943, PMID 1721057, PMID 16682971, PMID 16141072